AGORA2 Staphylococcus aureus subsp aureus MW2: Alanine and aspartate metabolism
Organism: Staphylococcus aureus subsp aureus MW2
8 reactions and 8 genes.

1. L-alanine dehydrogenase, EC 1.4.1.1
   L-alanine + H2O + NAD+ => H+ + NADH + Ammonium + Pyruvate  (cytosol)
   Genes: 196620.5.1391.peg or 196620.5.1720.peg

2. Alanine Racemase, EC 5.1.1.1
   L-alanine <=> D-alanine  (cytosol)
   Genes: 196620.5.2070.peg
   Rhea 20252; KEGG R00401; MetaNetX MNXR95693

3. D-alanine--D-alanine ligase (EC 6.3.2.4)
   2 D-alanine + ATP => ADP + D-Alanyl-D-alanine + H+ + phosphate  (cytosol)
   MetaNetX MNXR614

4. Argininosuccinate Lyase, EC 4.3.2.1
   N(omega)-(L-Arginino)succinate <=> L-arginine + Fumarate  (cytosol)
   Genes: 196620.5.1923_25.peg or 196620.5.887_26.peg
   Rhea 24023; KEGG R01086; MetaNetX MNXR95948

5. Argininosuccinate Synthase, EC 6.3.4.5
   L-aspartate + ATP + L-citrulline => AMP + N(omega)-(L-Arginino)succinate + H+ + Diphosphate  (cytosol)
   Genes: 196620.5.888_23.peg
   Rhea 10935; KEGG R01954; MetaNetX MNXR95949

6. Asparagine Synthase (Glutamine-Hydrolysing), EC 6.3.5.4
   L-aspartate + ATP + L-glutamine + H2O => AMP + L-asparagine + L-glutamate + H+ + Diphosphate  (cytosol)
   Rhea 12231; KEGG R00578; MetaNetX MNXR96059

7. L-Asparagine Amidohydrolase / Cyanoamino Acid Metabolism / Nitrogen Metabolism Ec:3.5.1.1 Ec:3.5.1.38
   L-asparagine + H2O => L-aspartate + Ammonium  (cytosol)
   Genes: 196620.5.1432_15.peg
   MetaNetX MNXR81754

8. Aspartate Transaminase, EC 2.6.1.1
   2-Oxoglutarate + L-aspartate <=> L-glutamate + Oxaloacetate  (cytosol)
   Genes: 196620.5.1953.peg
   Rhea 21827; KEGG R00355; MetaNetX MNXR96079

Genes: 196620.5.1391.peg, 196620.5.1720.peg, 196620.5.2070.peg, 196620.5.1923_25.peg, 196620.5.887_26.peg, 196620.5.888_23.peg, 196620.5.1953.peg, 196620.5.1432_15.peg